AGORA2 Campylobacter jejuni subsp jejuni 2008 894: Sulfur metabolism
Organism: Campylobacter jejuni subsp jejuni 2008 894
6 reactions and 9 genes.

- S-Alkyl-L-cysteine S-oxide <-> 2-aminoacrylic acid + Alkyl sulfenate in the cytosol. S-Alkyl-L-cysteine S-oxide alkyl-sulfenate-lyase, encoded by CJE146_RS02850 or WP_002892896.1.
- 2 Aryl thiol + Hydroperoxide <-> H2O + alcohol + Oxidized thiol-containing reductant (R-S-S-R) in the cytosol. thiol-containing-reductant:hydroperoxide oxidoreductase, encoded by WP_002877821.1.
- Acetoacetate + Coenzyme M + NADP+ <-> CO2 + NADPH + 2-(2-Oxopropylthio)ethanesulfonate in the cytosol. 2-mercaptoethanesulfonate,acetoacetate:NADP+ oxidoreductase, encoded by WP_002880856.1.
- H2O + S-Methyl-3-phospho-1-thio-D-glycerate <-> H+ + S-Methyl-1-thio-D-glycerate + phosphate in the cytosol. S-Methyl-3-phospho-1-thio-D-glycerate phosphohydrolase, encoded by CJE146_RS01445 or CJE146_RS01055.
- H+ + NADPH + Oxidized thioredoxin <-> NADP+ + Reduced thioredoxin in the cytosol. Thioredoxin reductase (EC 1.8.1.9), encoded by CJE146_RS01790 or CJE146_RS05610. MetaNetX MNXR84310.
- 2 Reduced glutathione + thiosulfate(2-) <-> Oxidized glutathione + Hydrogen sulfide + Sulfite in the cytosol. Thiosulfate thiol sulfurtransferase, encoded by CJE146_RS04035. MetaNetX MNXR84885.